Path2Models BMID000000141076: Phenylalanine metabolism
Organism: Thermodesulfatator indicus (strain DSM 15286 / JCM 11887 / CIR29812)
6 reactions and 9 genes.
The model assigns no subsystems; reactions are grouped by the KEGG pathway of their KEGG reaction, so a group may be only a fragment of its pathway. Arrows are two-way because the pipeline did not curate directions.

1. Phenylacetate:CoA ligase (MNXR4073_i), EC 6.2.1.-, 6.2.1.30
   diphosphate(3-) + AMP + phenylacetyl-CoA(4-) <=> CoA + ATP + phenylacetate  (intracellular)
   Genes: Thein_0154 or Thein_2086 or Thein_2213 or MetaCyc_GI6G_156_MONOMER or MetaCyc_GI6G_2142_MONOMER or MetaCyc_GI6G_2271_MONOMER

2. L-Phenylalanine:2-oxoglutarate aminotransferase (MNXR32168_i), EC 2.6.1.1, 2.6.1.24, 2.6.1.42, 2.6.1.5, 2.6.1.57, 2.6.1.58, 2.6.1.60, 2.6.1.7, 2.6.1.9
   2-oxoglutarate + L-phenylalanine <=> keto-phenylpyruvate + L-glutamate  (intracellular)
   Genes: Thein_2149 or Thein_1377 or Thein_2212

3. L-phenylalanine:NAD+ oxidoreductase (deaminating) (MNXR7121_i), EC 1.4.1.20, 1.4.1.9
   H2O + NAD(+) + L-phenylalanine <=> H(+) + NADH(2-) + NH4(+) + keto-phenylpyruvate  (intracellular)
   Genes: Thein_1377 or Thein_2149 or Thein_2212

4. acetaldehyde:NAD+ oxidoreductase (CoA-acetylating) (MNXR353_i), EC 1.2.1.10
   H(+) + NADH(2-) + acetyl-CoA(4-) <=> CoA + acetaldehyde + NAD(+)  (intracellular)

5. L-Phenylalanine:oxygen oxidoreductase (deaminating) (MNXR10200_i), EC 1.4.3.2
   H2O + dioxygen + L-phenylalanine <=> NH4(+) + keto-phenylpyruvate + hydrogen peroxide  (intracellular)
   Genes: Thein_1377 or Thein_2149 or Thein_2212

6. L-phenylalanine:pyruvate aminotransferase (MNXR8072_i), EC 2.6.1.58
   pyruvate + L-phenylalanine <=> keto-phenylpyruvate + L-alanine zwitterion  (intracellular)
   Genes: Thein_1377 or Thein_2149 or Thein_2212

Genes: Thein_0154, Thein_2086, Thein_2213, MetaCyc_GI6G_156_MONOMER, MetaCyc_GI6G_2142_MONOMER, MetaCyc_GI6G_2271_MONOMER, Thein_2149, Thein_1377, Thein_2212